One subsystem of AGORA2 Helicobacter pylori SNT49, a genome-scale metabolic model of Helicobacter pylori SNT49, version 2.01: 11 reactions and 11 genes.
Reactions are grouped by the subsystem they have in other AGORA2 strains.

reaction | equation | compartment | EC | gene rule | PMID
3,4-Dihydroxy-2-butanone-4-phosphate synthase | D-ribulose 5-phosphate(2-) => 3,4-dihydroxy-2-butanone 4-phosphate + Formate + H+ | cytoplasm | 4.1.99.12 | 1055530.4.834_6.peg | -
riboflavin synthase | 4-(1-D-Ribitylamino)-5-aminouracil + 3,4-dihydroxy-2-butanone 4-phosphate => 6,7-Dimethyl-8-(1-D-ribityl)lumazine + 2 H2O + phosphate | cytoplasm | 2.5.1.9 | 1055530.4.2_8.peg | -
riboflavin synthase | 2 6,7-Dimethyl-8-(1-D-ribityl)lumazine => 4-(1-D-Ribitylamino)-5-aminouracil + Riboflavin | cytoplasm | 2.5.1.9 | 1055530.4.1586_12.peg | -
Riboflavin Kinase | ATP + Riboflavin => ADP + FMN + H+ | cytoplasm | 2.7.1.26 | 1055530.4.395_17_19.peg | -
FMN Adenylyltransferase | ATP + FMN + H+ => FAD + Diphosphate | cytoplasm | 2.7.7.2 | 1055530.4.395_17_19.peg | -
diaminohydroxyphosphoribosylaminopryrimidine deaminase (25drapp) | 2,5-Diamino-6-(ribosylamino)-4-(3H)-pyrimidinone 5-phosphate + H2O + H+ => 5-Amino-6-(5-phosphoribosylamino)uracil + Ammonium | cytoplasm | 3.5.4.26 | 1055530.4.1500_2_5.peg | -
5-amino-6-(5-phosphoribosylamino)uracil reductase | 5-Amino-6-(5-phosphoribosylamino)uracil + H+ + NADPH => 5-Amino-6-(5-phosphoribitylamino)uracil + NADP+ | cytoplasm | 1.1.1.193 | 1055530.4.1500_2_5.peg | -
Ferroxidase | 4 Fe2+ + 4 H+ + O2 => 4 Fe3+ + 2 H2O | cytoplasm | 1.16.3.1 | HPSNT_RS01370 | -
GTP cyclohydrolase II | GTP + 3 H2O => 2,5-Diamino-6-hydroxy-4-(5-phosphoribosylamino)-pyrimidine + Formate + 2 H+ + Diphosphate | cytoplasm | 3.5.4.25 | 1055530.4."831.peg or 1055530.4.834_6".peg | -
diaminohydroxyphosphoribosylaminopyrimidine deaminase | 2,5-Diamino-6-hydroxy-4-(5-phosphoribosylamino)-pyrimidine + H2O + H+ => 5-Amino-6-(5-phosphoribosylamino)uracil + Ammonium | cytoplasm | 3.5.4.26 | HPSNT_RS07260 and (WP_041200387.1 or HPSNT_RS07260) | -
GTP diphosphokinase | ATP + GTP => AMP + Guanosine 3-diphosphate 5-triphosphate + H+ | cytoplasm | 2.7.6.5 | HPSNT_RS03865 | -

Genes: 1055530.4.1500_2_5.peg, 1055530.4.834_6.peg, HPSNT_RS07260, WP_041200387.1, HPSNT_RS01370, 1055530.4.395_17_19.peg, 1055530.4."831.peg, 1055530.4.834_6".peg, HPSNT_RS03865, 1055530.4.2_8.peg, 1055530.4.1586_12.peg

Subsystem: Vitamin B2 metabolism